Metabolic pathways - Eremothecium gossypii (part 5 of 7)
KEGG pathway ago01100
Organism: Eremothecium gossypii (Eukaryotes > Fungi > Ascomycetes > Saccharomycetes)
The steps and any description are KEGG's general ones. This genome's genes are matched to them by orthology.

Further reactions:
(GlcNAc)2 (Man)5 (Asn)1 => (GlcNAc)2 (Man)9 (Asn)1. GDP-D-mannose + G10694 <=> GDP + G01813 (R08599, EC 2.4.1.232). Catalysed by alpha 1,6-mannosyltransferase: AGOS_AFR465C.
L-Serine <=> Pyruvate. L-Serine <=> Pyruvate + Ammonia (R00220, EC 4.3.1.17, 4.3.1.19). Catalysed by threonine dehydratase: AGOS_ACR232C; L-serine/L-threonine ammonia-lyase: AGOS_AFR747W.
N-Acetyl-alpha-D-galactosamine 1-phosphate <=> UDP-N-acetyl-D-galactosamine. UTP + N-Acetyl-alpha-D-galactosamine 1-phosphate <=> Diphosphate + UDP-N-acetyl-D-galactosamine (R10183, EC 2.7.7.83). Catalysed by UDP-N-acetylglucosamine/UDP-N-acetylgalactosamine diphosphorylase: AGOS_AFL192C.
Testosterone <=> Dihydrotestosterone. Dihydrotestosterone + NADP+ <=> Testosterone + NADPH + H+ (R02497, EC 1.3.1.22). Catalysed by 3-oxo-5-alpha-steroid 4-dehydrogenase 3 / polyprenol reductase: AGOS_ADL073W.
S-Adenosyl-L-homocysteine <=> L-Homocysteine. S-Adenosyl-L-homocysteine + H2O <=> Adenosine + L-Homocysteine (R00192, EC 3.13.2.1). Catalysed by adenosylhomocysteinase: AGOS_AFR243C.
Glycerone <=> Glycerone phosphate. ATP + Glycerone <=> ADP + Glycerone phosphate (R01011, EC 2.7.1.29). Catalysed by triose/dihydroxyacetone kinase / FAD-AMP lyase (cyclizing): AGOS_AER139C.
Agmatine <=> Putrescine. Agmatine + H2O <=> Putrescine + Urea (R01157, EC 3.5.3.11). Catalysed by agmatinase: AGOS_AFR048W.
N4-Acetylaminobutanal <=> 4-Acetamidobutanoate. N4-Acetylaminobutanal + NAD+ + H2O <=> 4-Acetamidobutanoate + NADH + H+ (R05050, EC 1.2.1.3). Catalysed by aldehyde dehydrogenase (NAD+): AGOS_ACL044W, AGOS_ADR417W, AGOS_AFL201W.
D-erythro-3-Methylmalate <=> 2-Oxobutanoate. 2-Oxobutanoate + CO2 + NADH + H+ <=> D-erythro-3-Methylmalate + NAD+ (R00994, EC 1.1.1.85). Catalysed by 3-isopropylmalate dehydrogenase: AGOS_AAL012C.
Dihydrolipoylprotein <=> Lipoylprotein. Dihydrolipoylprotein + NAD+ <=> Lipoylprotein + NADH + H+ (R03815, EC 1.8.1.4). Catalysed by dihydrolipoyl dehydrogenase: AGOS_AFR512W.
2,5-Dioxopentanoate <=> 2-Oxoglutarate. 2,5-Dioxopentanoate + NADP+ + H2O <=> 2-Oxoglutarate + NADPH + H+ (R00264, EC 1.2.1.3). Catalysed by aldehyde dehydrogenase (NAD+): AGOS_ACL044W, AGOS_ADR417W, AGOS_AFL201W.
5-(2-Hydroxyethyl)-4-methylthiazole <=> 4-Methyl-5-(2-phosphooxyethyl)thiazole. ATP + 5-(2-Hydroxyethyl)-4-methylthiazole <=> ADP + 4-Methyl-5-(2-phosphooxyethyl)thiazole (R04448, EC 2.7.1.50). Catalysed by thiamine-phosphate diphosphorylase / hydroxyethylthiazole kinase: AGOS_AFL110C.
4-Amino-5-hydroxymethyl-2-methylpyrimidine <=> 4-Amino-2-methyl-5-(phosphooxymethyl)pyrimidine. ATP + 4-Amino-5-hydroxymethyl-2-methylpyrimidine <=> ADP + 4-Amino-2-methyl-5-(phosphooxymethyl)pyrimidine (R03471, EC 2.7.1.49). Catalysed by hydroxymethylpyrimidine/phosphomethylpyrimidine kinase / thiaminase: AGOS_AER226W.
4-Amino-5-hydroxymethyl-2-methylpyrimidine diphosphate + 4-Methyl-5-(2-phosphooxyethyl)thiazole <=> Thiamin monophosphate. 4-Amino-5-hydroxymethyl-2-methylpyrimidine diphosphate + 4-Methyl-5-(2-phosphooxyethyl)thiazole <=> Diphosphate + Thiamin monophosphate (R03223, EC 2.5.1.3). Catalysed by thiamine-phosphate diphosphorylase / hydroxyethylthiazole kinase: AGOS_AFL110C.
1D-myo-Inositol 1,3,4,6-tetrakisphosphate <=> 1D-myo-Inositol 1,3,4,5,6-pentakisphosphate. ATP + 1D-myo-Inositol 1,3,4,6-tetrakisphosphate <=> ADP + 1D-myo-Inositol 1,3,4,5,6-pentakisphosphate (R03478, EC 2.7.1.140). Catalysed by inositol-polyphosphate multikinase: AGOS_AGL144C.
1D-myo-Inositol 1,3,4,5,6-pentakisphosphate <=> Phytic acid. Phytic acid + ADP <=> 1D-myo-Inositol 1,3,4,5,6-pentakisphosphate + ATP (R05202, EC 2.7.1.158). Catalysed by inositol-pentakisphosphate 2-kinase: AGOS_AAL037C.
Pectate <=> Digalacturonate. Pectate + H2O <=> Digalacturonate + Pectate (R02360, EC 3.2.1.15). Catalysed by polygalacturonase: AGOS_ADR327W.
Ethanolamine phosphate <=> CDP-ethanolamine. CTP + Ethanolamine phosphate <=> Diphosphate + CDP-ethanolamine (R02038, EC 2.7.7.14). Catalysed by ethanolamine-phosphate cytidylyltransferase: AGOS_AFR504W.
L-Arogenate <=> L-Phenylalanine. L-Arogenate <=> L-Phenylalanine + H2O + CO2 (R00691, EC 4.2.1.51). Catalysed by prephenate dehydratase: AGOS_ADL180C.
L-Glutamate 5-semialdehyde <=> L-Glutamate. L-Glutamate 5-semialdehyde + NADP+ + H2O <=> L-Glutamate + NADPH + H+ (R13148, EC 1.2.1.88). Catalysed by 1-pyrroline-5-carboxylate dehydrogenase: AGOS_AAL071C.
myo-Inositol <=> D-Glucuronate. myo-Inositol + Oxygen <=> D-Glucuronate + H2O (R01184, EC 1.13.99.1). Catalysed by inositol oxygenase: AGOS_AFR482W.
O-Acetyl-L-serine + Hydrogen sulfide <=> L-Cysteine. O-Acetyl-L-serine + Hydrogen sulfide <=> L-Cysteine + Acetate (R00897, EC 2.5.1.47). Catalysed by cysteine synthase: AGOS_AEL161W, AGOS_AGR021C; O-acetylhomoserine/O-acetylserine sulfhydrylase: AGOS_ADL031W.
N-Acylsphingosine <=> Glucosylceramide. UDP-glucose + N-Acylsphingosine <=> UDP + Glucosylceramide (R01497, EC 2.4.1.80). Catalysed by ceramide glucosyltransferase: AGOS_ACR207W.
Sphingosine <=> Sphingosine 1-phosphate. Sphingosine + ATP <=> Sphingosine 1-phosphate + ADP (R01926, EC 2.7.1.91). Catalysed by sphingosine kinase: AGOS_AGR256W.
Hexadecanoic acid <=> Palmitoyl-CoA. ATP + Hexadecanoic acid + CoA <=> AMP + Palmitoyl-CoA + Diphosphate (R01280, EC 6.2.1.3). Catalysed by long-chain-fatty-acid---CoA ligase: AGOS_ABL018C, AGOS_ADR052W.
Ubiquinone + Succinate <=> Ubiquinol + Fumarate (R13223, EC 1.3.5.1). Catalysed by succinate dehydrogenase (ubiquinone) flavoprotein subunit: AGOS_ACR052W; succinate dehydrogenase (ubiquinone) iron-sulfur subunit: AGOS_ACL065C.
D-Ribose 5-phosphate <=> 5-Phospho-alpha-D-ribose 1-diphosphate. ATP + D-Ribose 5-phosphate <=> AMP + 5-Phospho-alpha-D-ribose 1-diphosphate (R01049, EC 2.7.6.1). Catalysed by ribose-phosphate pyrophosphokinase: AGOS_ADR314C, AGOS_AER083C, AGOS_AGL080C, AGOS_AGR371C.
(Glc)3 (GlcNAc)2 (Man)9 (PP-Dol)1 + Protein asparagine <=> Dolichyl diphosphate + (Glc)3 (GlcNAc)2 (Man)9 (Asn)1. Protein asparagine + G00008 <=> Dolichyl diphosphate + G00009 (R05976, EC 2.4.99.18). Catalysed by dolichyl-diphosphooligosaccharide---protein glycosyltransferase subunit 4: AGOS_ABL170C; dolichyl-diphosphooligosaccharide---protein glycosyltransferase: AGOS_AFR491W; dolichyl-diphosphooligosaccharide---protein glycosyltransferase subunit 1 (ribophorin I): AGOS_AAL170W; dolichyl-diphosphooligosaccharide---protein glycosyltransferase subunit 2 (ribophorin II): AGOS_ADR268W; dolichyl-diphosphooligosaccharide---protein glycosyltransferase subunit DAD1/OST2: AGOS_ADL261C; dolichyl-diphosphooligosaccharide---protein glycosyltransferase subunit 3/6: AGOS_AER330W, AGOS_AER413C; dolichyl-diphosphooligosaccharide---protein glycosyltransferase subunit DDOST/WBP1: AGOS_ADL003C; dolichyl-diphosphooligosaccharide---protein glycosyltransferase subunit 5: AGOS_AFR241W.
ADP + Orthophosphate <=> ATP + H2O. ATP + H2O <=> ADP + Orthophosphate (R00086, EC 3.6.1.5). Catalysed by Golgi apyrase: AGOS_ADR006W.
D-Ribose 5-phosphate + D-Glyceraldehyde 3-phosphate + L-Glutamine <=> Pyridoxal phosphate. D-Ribose 5-phosphate + D-Glyceraldehyde 3-phosphate + L-Glutamine <=> Pyridoxal phosphate + L-Glutamate + 3 H2O + Orthophosphate (R10089, EC 4.3.3.6). Catalysed by pyridoxal 5'-phosphate synthase pdxS subunit: AGOS_ABR122C; pyridoxal 5'-phosphate synthase pdxT subunit: AGOS_ABR123W.
2-Oxoadipate <=> Glutaryl-CoA. 2-Oxoadipate + CoA + NAD+ <=> Glutaryl-CoA + CO2 + NADH + H+ (R01933, EC 1.2.1.-). Catalysed by dihydrolipoyl dehydrogenase: AGOS_AFR512W; 2-oxoglutarate dehydrogenase E2 component (dihydrolipoamide succinyltransferase): AGOS_AGL200W.
Malonyl-[acyl-carrier protein] + Hexadecanoyl-[acp] <=> 3-Oxostearoyl-[acp]. Hexadecanoyl-[acp] + Malonyl-[acyl-carrier protein] <=> 3-Oxostearoyl-[acp] + Acyl-carrier protein + CO2 (R07762, EC 2.3.1.179, 2.3.1.199). Catalysed by 3-oxoacyl-[acyl-carrier-protein] synthase II: AGOS_ADL072C; fatty acid elongase 2: AGOS_AFR624W; fatty acid elongase 3: AGOS_AFR586W.
3-Oxostearoyl-[acp] <=> (3R)-3-Hydroxyoctadecanoyl-[acyl-carrier protein]. 3-Oxostearoyl-[acp] + NADPH + H+ <=> (3R)-3-Hydroxyoctadecanoyl-[acyl-carrier protein] + NADP+ (R07763, EC 1.1.1.100). Catalysed by 3-oxoacyl-[acyl-carrier protein] reductase: AGOS_ABR076C.
Hexadecanoic acid <=> Palmitoyl-CoA. Palmitoyl-CoA + H2O <=> CoA + Hexadecanoic acid (R01274, EC 3.1.2.2). Catalysed by acyl-coenzyme A thioesterase 1/2/4: AGOS_ACL122W.
Retinol <=> Retinal. Retinol + NAD+ <=> Retinal + NADH + H+ (R02124, EC 1.1.1.1). Catalysed by S-(hydroxymethyl)glutathione dehydrogenase / alcohol dehydrogenase: AGOS_ACL148C; alcohol dehydrogenase, propanol-preferring: AGOS_AAR084W, AGOS_ABL033C, AGOS_AER032W.
CoA <=> Acyl-carrier protein. CoA + Apo-[acyl-carrier protein] <=> Adenosine 3',5'-bisphosphate + Acyl-carrier protein (R01625, EC 2.7.8.7, 2.7.8.-). Catalysed by holo-[acyl-carrier protein] synthase: AGOS_ACR129W; 4'-phosphopantetheinyl transferase: AGOS_AGR382W.
Hexadecanoyl-[acp] <=> Palmitoyl-CoA. Hexadecanoyl-[acp] + CoA <=> Palmitoyl-CoA + Acyl-carrier protein (R10700, EC 2.3.1.86). Catalysed by fatty acid synthase subunit beta, fungi type: AGOS_AER085C.
Malonyl-CoA <=> Very-long-chain 3-oxoacyl-CoA. Very-long-chain acyl-CoA + Malonyl-CoA <=> Very-long-chain 3-oxoacyl-CoA + CO2 + CoA (R10825, EC 2.3.1.199). Catalysed by fatty acid elongase 2: AGOS_AFR624W; fatty acid elongase 3: AGOS_AFR586W.
Episterol <=> 5,7,24(28)-Ergostatrienol. Episterol + 2 Ferrocytochrome b5 + Oxygen + 2 H+ <=> 5,7,24(28)-Ergostatrienol + 2 Ferricytochrome b5 + 2 H2O (R07505). Catalysed by Delta7-sterol 5-desaturase: AGOS_AFR151C.
Carnosine <=> beta-Alanyl-N(pi)-methyl-L-histidine. S-Adenosyl-L-methionine + Carnosine <=> S-Adenosyl-L-homocysteine + beta-Alanyl-N(pi)-methyl-L-histidine (R02144, EC 2.1.1.22). Catalysed by carnosine N-methyltransferase: AGOS_ACL085C.
3-Oxopropanoate <=> beta-Alanine. beta-Alanine + 2-Oxoglutarate <=> 3-Oxopropanoate + L-Glutamate (R00908, EC 2.6.1.19). Catalysed by 4-aminobutyrate aminotransferase / (S)-3-amino-2-methylpropionate transaminase: AGOS_AGL050C.
Propanoyl-CoA <=> 2-Methylacetoacetyl-CoA. Propanoyl-CoA + Acetyl-CoA <=> CoA + 2-Methylacetoacetyl-CoA (R00927, EC 2.3.1.16). Catalysed by acetyl-CoA acyltransferase 1: AGOS_AFR302W.
L-Glutamate <=> L-Glutamine. L-Glutamine + H2O <=> L-Glutamate + Ammonia (R00256, EC 6.3.5.5). Catalysed by carbamoyl-phosphate synthase large subunit: AGOS_ABR157W; carbamoyl-phosphate synthase small subunit: AGOS_AFR534W; carbamoyl-phosphate synthase / aspartate carbamoyltransferase: AGOS_ACR263C.
2-Oxoglutaramate <=> 2-Oxoglutarate. 2-Oxoglutaramate + H2O <=> 2-Oxoglutarate + Ammonia (R00269, EC 3.5.1.3). Catalysed by omega-amidase: AGOS_ACL190W.
2-Oxoglutarate <=> L-Glutamate. 2 L-Glutamate + NAD+ <=> L-Glutamine + 2-Oxoglutarate + NADH + H+ (R00093, EC 1.4.1.14). Catalysed by glutamate synthase (NADH): AGOS_ADR290W.
L-Glutamate <=> (S)-1-Pyrroline-5-carboxylate. (S)-1-Pyrroline-5-carboxylate + NAD+ + 2 H2O <=> L-Glutamate + NADH + H+ (R00707, EC 1.2.1.88). Catalysed by 1-pyrroline-5-carboxylate dehydrogenase: AGOS_AAL071C.
2-Oxoglutarate <=> L-Glutamate. L-Glutamate + NAD+ + H2O <=> 2-Oxoglutarate + Ammonia + NADH + H+ (R00243, EC 1.4.1.2). Catalysed by glutamate dehydrogenase: AGOS_AGL040C.
(4R)-4-Hydroxy-2-oxoglutarate <=> L-erythro-4-Hydroxyglutamate. L-erythro-4-Hydroxyglutamate + 2-Oxoglutarate <=> (4R)-4-Hydroxy-2-oxoglutarate + L-Glutamate (R05052, EC 2.6.1.1). Catalysed by aspartate aminotransferase, cytoplasmic: AGOS_AFR211C; aspartate aminotransferase, mitochondrial: AGOS_ABL038W.
L-erythro-4-Hydroxyglutamate <=> L-1-Pyrroline-3-hydroxy-5-carboxylate. L-1-Pyrroline-3-hydroxy-5-carboxylate + NAD+ + 2 H2O <=> L-erythro-4-Hydroxyglutamate + NADH + H+ (R04444, EC 1.2.1.88). Catalysed by 1-pyrroline-5-carboxylate dehydrogenase: AGOS_AAL071C.
L-erythro-4-Hydroxyglutamate <=> L-1-Pyrroline-3-hydroxy-5-carboxylate. L-1-Pyrroline-3-hydroxy-5-carboxylate + NADP+ + 2 H2O <=> L-erythro-4-Hydroxyglutamate + NADPH + H+ (R04445, EC 1.2.1.88). Catalysed by 1-pyrroline-5-carboxylate dehydrogenase: AGOS_AAL071C.
L-erythro-4-Hydroxyglutamate <=> L-4-Hydroxyglutamate semialdehyde. L-erythro-4-Hydroxyglutamate + NADH + H+ <=> L-4-Hydroxyglutamate semialdehyde + NAD+ + H2O (R05051, EC 1.2.1.88). Catalysed by 1-pyrroline-5-carboxylate dehydrogenase: AGOS_AAL071C.
Pyridoxine <=> Pyridoxine phosphate. ATP + Pyridoxine <=> ADP + Pyridoxine phosphate (R01909, EC 2.7.1.35). Catalysed by pyridoxine kinase: AGOS_AAR047C, AGOS_AEL076C.
Glycine <=> L-Threonine. L-Threonine <=> Glycine + Acetaldehyde (R00751, EC 4.1.2.48). Catalysed by threonine aldolase: AGOS_AFR366W, AGOS_AGR200W.
Acetate <=> Acetyl-CoA. Acetyl-CoA + H2O <=> CoA + Acetate (R00227, EC 3.1.2.1). Catalysed by acetyl-CoA hydrolase: AGOS_AFR020W.
Acetate <=> Acetyl adenylate. ATP + Acetate <=> Diphosphate + Acetyl adenylate (R00316, EC 6.2.1.1). Catalysed by acetyl-CoA synthetase: AGOS_ADR408W, AGOS_AGL148C.
Acetyl adenylate <=> Acetyl-CoA. Acetyl adenylate + CoA <=> AMP + Acetyl-CoA (R00236, EC 6.2.1.1). Catalysed by acetyl-CoA synthetase: AGOS_ADR408W, AGOS_AGL148C.
Acetaldehyde <=> Acetate. Acetaldehyde + NAD+ + H2O <=> Acetate + NADH + H+ (R00710, EC 1.2.1.3). Catalysed by aldehyde dehydrogenase (NAD+): AGOS_ACL044W, AGOS_ADR417W, AGOS_AFL201W.
Pyruvate <=> (R)-Lactate. (R)-Lactate + 2 Ferricytochrome c <=> Pyruvate + 2 Ferrocytochrome c + 2 H+ (R00197, EC 1.1.2.4). Catalysed by D-lactate dehydrogenase (cytochrome): AGOS_AER321W.
Pyruvate <=> Acetyl-CoA. Pyruvate + CoA + NAD+ <=> Acetyl-CoA + CO2 + NADH + H+ (R00209, EC 1.2.1.104). Catalysed by pyruvate dehydrogenase E1 component subunit alpha: AGOS_AGR103W; pyruvate dehydrogenase E1 component subunit beta: AGOS_AAR167C; dihydrolipoyl dehydrogenase: AGOS_AFR512W; pyruvate dehydrogenase E2 component (dihydrolipoyllysine-residue acetyltransferase): AGOS_AER364W.
Pyruvate <=> L-Cysteine. L-Cysteine + H2O <=> Hydrogen sulfide + Pyruvate + Ammonia (R00782, EC 4.4.1.1, 4.4.1.13). Catalysed by cystathionine gamma-lyase: AGOS_AEL341W; cysteine-S-conjugate beta-lyase: AGOS_ACL059C.
L-Cystine <=> Thiocysteine. L-Cystine + H2O <=> Pyruvate + Ammonia + Thiocysteine (R02408, EC 4.4.1.1, 4.4.1.13). Catalysed by cystathionine gamma-lyase: AGOS_AEL341W; cysteine-S-conjugate beta-lyase: AGOS_ACL059C.
L-Cysteate <=> 3-Sulfopyruvate. L-Cysteate + 2-Oxoglutarate <=> 3-Sulfopyruvate + L-Glutamate (R02433, EC 2.6.1.1). Catalysed by aspartate aminotransferase, cytoplasmic: AGOS_AFR211C; aspartate aminotransferase, mitochondrial: AGOS_ABL038W.
Pyruvate <=> Mercaptopyruvate. Mercaptopyruvate + Thioredoxin <=> Hydrogen sulfide + Pyruvate + Thioredoxin disulfide (R03105, EC 2.8.1.2). Catalysed by thiosulfate/3-mercaptopyruvate sulfurtransferase: AGOS_AAL096W.
3-Sulfinylpyruvate <=> 3-Sulfino-L-alanine. 3-Sulfino-L-alanine + 2-Oxoglutarate <=> 3-Sulfinylpyruvate + L-Glutamate (R02619, EC 2.6.1.1). Catalysed by aspartate aminotransferase, cytoplasmic: AGOS_AFR211C; aspartate aminotransferase, mitochondrial: AGOS_ABL038W.
L-Cysteine + [Enzyme]-cysteine <=> [Enzyme]-S-sulfanylcysteine. [Enzyme]-cysteine + L-Cysteine <=> [Enzyme]-S-sulfanylcysteine + L-Alanine (R07460, EC 2.8.1.7). Catalysed by cysteine desulfurase: AGOS_AAL013W.
Pyruvate <=> (R)-Lactate. Pyruvate + (R)-2-Hydroxyglutarate <=> (R)-Lactate + 2-Oxoglutarate (R11593, EC 1.1.99.40). Catalysed by (R)-2-hydroxyglutarate---pyruvate transhydrogenase: AGOS_ACL021C.
Mercaptopyruvate <=> L-Cysteine. L-Cysteine + 2-Oxoglutarate <=> Mercaptopyruvate + Glutamate (R00896, EC 2.6.1.1). Catalysed by aspartate aminotransferase, cytoplasmic: AGOS_AFR211C; aspartate aminotransferase, mitochondrial: AGOS_ABL038W.
Phosphoenolpyruvate <=> Pyruvate. Nucleoside triphosphate + Pyruvate <=> NDP + Phosphoenolpyruvate (R02320, EC 2.7.1.40). Catalysed by pyruvate kinase: AGOS_ADR368W.
Glyoxylate <=> Glycolate. Glycolate + NAD+ <=> Glyoxylate + NADH + H+ (R00717, EC 1.1.1.26). Catalysed by glyoxylate reductase: AGOS_AFR675W.
2-Oxoglutarate <=> Succinyl-CoA. 2-Oxoglutarate + CoA + NAD+ <=> Succinyl-CoA + CO2 + NADH + H+ (R08549, EC 1.2.1.105). Catalysed by 2-oxoglutarate dehydrogenase E1 component: AGOS_AER374C; dihydrolipoyl dehydrogenase: AGOS_AFR512W; 2-oxoglutarate dehydrogenase E2 component (dihydrolipoamide succinyltransferase): AGOS_AGL200W.
trans,trans-Farnesyl diphosphate <=> Squalene. 2 trans,trans-Farnesyl diphosphate + NADPH + H+ <=> Squalene + 2 Diphosphate + NADP+ (R06223, EC 2.5.1.21). Catalysed by farnesyl-diphosphate farnesyltransferase: AGOS_AFR444C.
Lanosterol <=> 4,4-Dimethyl-5alpha-cholesta-8,14,24-trien-3beta-ol. Lanosterol + 6 Reduced ferredoxin + 6 H+ + 3 Oxygen <=> 4,4-Dimethyl-5alpha-cholesta-8,14,24-trien-3beta-ol + Formate + 6 Oxidized ferredoxin + 4 H2O (R12323, EC 1.14.15.36). Catalysed by sterol 14alpha-demethylase: AGOS_ADR162W.
2-Methylpropanoyl-CoA <=> 2-Methylprop-2-enoyl-CoA. 2-Methylpropanoyl-CoA + Acceptor <=> 2-Methylprop-2-enoyl-CoA + Reduced acceptor (R02661, EC 1.3.8.7). Catalysed by acyl-CoA dehydrogenase: AGOS_AFL213W.
(S)-3-Hydroxyisobutyryl-CoA <=> (S)-3-Hydroxyisobutyrate. (S)-3-Hydroxyisobutyryl-CoA + H2O <=> CoA + (S)-3-Hydroxyisobutyrate (R05064, EC 3.1.2.4). Catalysed by 3-hydroxyisobutyryl-CoA hydrolase: AGOS_AGR024C.
(S)-Methylmalonate semialdehyde <=> Methylmalonate. (S)-Methylmalonate semialdehyde + NAD+ + H2O <=> Methylmalonate + NADH + H+ (R03869, EC 1.2.1.3). Catalysed by aldehyde dehydrogenase (NAD+): AGOS_ACL044W, AGOS_ADR417W, AGOS_AFL201W.
(S)-Methylmalonate semialdehyde <=> L-3-Aminoisobutanoate. L-3-Aminoisobutanoate + 2-Oxoglutarate <=> (S)-Methylmalonate semialdehyde + L-Glutamate (R04188, EC 2.6.1.22). Catalysed by 4-aminobutyrate aminotransferase / (S)-3-amino-2-methylpropionate transaminase: AGOS_AGL050C.
(9Z,12Z,15Z)-Octadecatrienoic acid <=> Phosphatidylcholine. Phosphatidylcholine + H2O <=> 1-Acyl-sn-glycero-3-phosphocholine + (9Z,12Z,15Z)-Octadecatrienoic acid (R07859, EC 3.1.1.4). Catalysed by TAG lipase / steryl ester hydrolase / phospholipase A2 / LPA acyltransferase: AGOS_ADR231C.
Phosphatidylcholine <=> Phosphatidate. Phosphatidylcholine + H2O <=> Phosphatidate + Choline (R01310, EC 3.1.4.4). Catalysed by phospholipase D1/2: AGOS_AFR071W.
Phenylpyruvate <=> Phenylacetaldehyde. Phenylpyruvate <=> Phenylacetaldehyde + CO2 (R01377, EC 4.1.1.-). Catalysed by phenylpyruvate decarboxylase: AGOS_ACR211W.
3-Fumarylpyruvate <=> Fumarate + Pyruvate. 3-Fumarylpyruvate + H2O <=> Fumarate + Pyruvate (R01085, EC 3.7.1.5). Catalysed by acylpyruvate hydrolase: AGOS_AFR024C.
D-Ribulose 5-phosphate <=> D-Ribulose. ATP + D-Ribulose <=> ADP + D-Ribulose 5-phosphate (R01526, EC 2.7.1.47). Catalysed by D-ribulokinase: AGOS_AGR092W.
GMP <=> GDP. GDP + H2O <=> GMP + Orthophosphate (R00328, EC 3.6.1.5). Catalysed by Golgi apyrase: AGOS_ADR006W.
GDP <=> GTP. GTP + H2O <=> GDP + Orthophosphate (R00335, EC 3.6.1.5). Catalysed by Golgi apyrase: AGOS_ADR006W.
Guanosine 3'-diphosphate 5'-triphosphate <=> Guanosine 3',5'-bis(diphosphate). Guanosine 3'-diphosphate 5'-triphosphate + H2O <=> Guanosine 3',5'-bis(diphosphate) + Orthophosphate (R03409, EC 3.6.1.11). Catalysed by exopolyphosphatase: AGOS_ABL083W.
GDP <=> GTP. GTP + Pyruvate <=> GDP + Phosphoenolpyruvate (R00430, EC 2.7.1.40). Catalysed by pyruvate kinase: AGOS_ADR368W.
GTP <=> 3',5'-Cyclic GMP. GTP <=> 3',5'-Cyclic GMP + Diphosphate (R00434, EC 4.6.1.1). Catalysed by adenylate cyclase: AGOS_AAL162C.
3',5'-Cyclic GMP <=> GMP. 3',5'-Cyclic GMP + H2O <=> GMP (R01234, EC 3.1.4.17). Catalysed by 3',5'-cyclic-nucleotide phosphodiesterase: AGOS_ADR395C, AGOS_AFR259W.
Xanthosine <=> Xanthine. Xanthosine + Orthophosphate <=> Xanthine + alpha-D-Ribose 1-phosphate (R02297, EC 2.4.2.1). Catalysed by purine-nucleoside phosphorylase: AGOS_ACR198W.
dGTP <=> dGMP. dGTP + H2O <=> dGMP + Diphosphate (R01855, EC 3.6.1.-). Catalysed by XTP/dITP diphosphohydrolase: AGOS_AFR425C.
Deoxyguanosine <=> dGMP. dGMP + H2O <=> Deoxyguanosine + Orthophosphate (R01968, EC 3.1.3.89). Catalysed by 5'-deoxynucleotidase: AGOS_AFL036C.
Deoxyguanosine <=> Guanine. Deoxyguanosine + Orthophosphate <=> Guanine + 2-Deoxy-D-ribose 1-phosphate (R01969, EC 2.4.2.1). Catalysed by purine-nucleoside phosphorylase: AGOS_ACR198W.
Dihydrofolate <=> Folate. Dihydrofolate + NAD+ <=> Folate + NADH + H+ (R02235, EC 1.5.1.3). Catalysed by dihydrofolate reductase: AGOS_ACR124W.
Folate <=> Tetrahydrofolate. Tetrahydrofolate + 2 NAD+ <=> Folate + 2 NADH + 2 H+ (R00937, EC 1.5.1.3). Catalysed by dihydrofolate reductase: AGOS_ACR124W.
5,10-Methylenetetrahydrofolate <=> 5-Methyltetrahydrofolate. 5-Methyltetrahydrofolate + NADP+ <=> 5,10-Methylenetetrahydrofolate + NADPH + H+ (R01224, EC 1.5.1.53). Catalysed by methylenetetrahydrofolate reductase (NADPH): AGOS_AAR170W, AGOS_AFR457W.
Folinic acid <=> 5,10-Methenyltetrahydrofolate. ATP + Folinic acid + H+ <=> ADP + Orthophosphate + 5,10-Methenyltetrahydrofolate (R02301, EC 6.3.3.2). Catalysed by 5-formyltetrahydrofolate cyclo-ligase: AGOS_ADL385C.
Tetrahydrofolate <=> 10-Formyltetrahydrofolate. L-Methionyl-tRNA + 10-Formyltetrahydrofolate <=> Tetrahydrofolate + N-Formylmethionyl-tRNA (R03940, EC 2.1.2.9). Catalysed by methionyl-tRNA formyltransferase: AGOS_AFR488W.
Tetrahydrofolate <=> 5,10-Methenyltetrahydrofolate. 5'-Phosphoribosylglycinamide + 5,10-Methenyltetrahydrofolate + H2O <=> 5'-Phosphoribosyl-N-formylglycinamide + Tetrahydrofolate (R04326, EC 2.1.2.2). Catalysed by phosphoribosylglycinamide formyltransferase: AGOS_AAR120C.
Folate <=> Tetrahydrofolate. Tetrahydrofolate + 2 NADP+ <=> Folate + 2 NADPH + 2 H+ (R00940, EC 1.5.1.3). Catalysed by dihydrofolate reductase: AGOS_ACR124W.
Dihydrofolate <=> Folate. Dihydrofolate + NADP+ <=> Folate + NADPH + H+ (R02236, EC 1.5.1.3). Catalysed by dihydrofolate reductase: AGOS_ACR124W.
Thiosulfate <=> Sulfite. Thiosulfate + Cyanide ion <=> Sulfite + Thiocyanate (R01931, EC 2.8.1.1). Catalysed by thiosulfate/3-mercaptopyruvate sulfurtransferase: AGOS_AAL096W.
Sulfate <=> Adenylyl sulfate. ADP + Sulfate <=> Orthophosphate + Adenylyl sulfate (R00530, EC 2.7.7.5). Catalysed by sulfate adenylyltransferase (ADP) / ATP adenylyltransferase: AGOS_AFR730W.
Adenylyl sulfate <=> P1,P4-Bis(5'-adenosyl)tetraphosphate. Adenylyl sulfate + ATP <=> Sulfate + P1,P4-Bis(5'-adenosyl)tetraphosphate (R01618, EC 2.7.7.53). Catalysed by sulfate adenylyltransferase (ADP) / ATP adenylyltransferase: AGOS_AFR730W.
ADP <=> AMP. ADP + H2O <=> AMP + Orthophosphate (R00122, EC 3.6.1.5). Catalysed by Golgi apyrase: AGOS_ADR006W.
AMP <=> Adenosine. ATP + Adenosine <=> ADP + AMP (R00185, EC 2.7.1.20). Catalysed by adenosine kinase: AGOS_ABR161C.
Adenosine <=> Adenine. Adenosine + Orthophosphate <=> Adenine + alpha-D-Ribose 1-phosphate (R01561, EC 2.4.2.1). Catalysed by purine-nucleoside phosphorylase: AGOS_ACR198W.
AMP <=> Adenine. AMP + Diphosphate <=> Adenine + 5-Phospho-alpha-D-ribose 1-diphosphate (R00190, EC 2.4.2.7). Catalysed by adenine phosphoribosyltransferase: AGOS_AER325W.
P1,P4-Bis(5'-adenosyl)tetraphosphate <=> ADP. ADP + ATP <=> Orthophosphate + P1,P4-Bis(5'-adenosyl)tetraphosphate (R00126, EC 2.7.7.53). Catalysed by sulfate adenylyltransferase (ADP) / ATP adenylyltransferase: AGOS_AFR730W.
ATP <=> 3',5'-Cyclic AMP. ATP <=> 3',5'-Cyclic AMP + Diphosphate (R00089, EC 4.6.1.1). Catalysed by adenylate cyclase: AGOS_AAL162C.
3',5'-Cyclic AMP <=> AMP. 3',5'-Cyclic AMP + H2O <=> AMP (R00191, EC 3.1.4.17). Catalysed by 3',5'-cyclic-nucleotide phosphodiesterase: AGOS_ADR395C, AGOS_AFR259W.
dATP <=> dADP. dATP + Pyruvate <=> dADP + Phosphoenolpyruvate (R01138, EC 2.7.1.40). Catalysed by pyruvate kinase: AGOS_ADR368W.
dADP <=> dAMP. ATP + dAMP <=> ADP + dADP (R01547, EC 2.7.4.3). Catalysed by adenylate kinase: AGOS_AGR187W; adenylate kinase: AGOS_ACL150W.
dAMP <=> Deoxyadenosine. dAMP + H2O <=> Deoxyadenosine + Orthophosphate (R02088, EC 3.1.3.89). Catalysed by 5'-deoxynucleotidase: AGOS_AFL036C.
Deoxyadenosine <=> Adenine. Deoxyadenosine + Orthophosphate <=> Adenine + 2-Deoxy-D-ribose 1-phosphate (R02557, EC 2.4.2.1). Catalysed by purine-nucleoside phosphorylase: AGOS_ACR198W.
L-Methionine <=> L-Methionine S-oxide. L-Methionine + Thioredoxin disulfide + H2O <=> L-Methionine S-oxide + Thioredoxin (R02025, EC 1.8.4.14). Catalysed by L-methionine (R)-S-oxide reductase: AGOS_AFR115W.
1-(5'-Phosphoribosyl)-5-amino-4-imidazolecarboxamide <=> 5-Amino-4-imidazolecarboxyamide. 1-(5'-Phosphoribosyl)-5-amino-4-imidazolecarboxamide + Diphosphate <=> 5-Amino-4-imidazolecarboxyamide + 5-Phospho-alpha-D-ribose 1-diphosphate (R04378, EC 2.4.2.7). Catalysed by adenine phosphoribosyltransferase: AGOS_AER325W.
Hypoxanthine <=> Deoxyinosine. Deoxyinosine + Orthophosphate <=> Hypoxanthine + 2-Deoxy-D-ribose 1-phosphate (R02748, EC 2.4.2.1). Catalysed by purine-nucleoside phosphorylase: AGOS_ACR198W.
Dimethylallyl diphosphate <=> tRNA containing 6-isopentenyladenosine. Dimethylallyl diphosphate + tRNA adenine <=> Diphosphate + tRNA containing 6-isopentenyladenosine (R01122, EC 2.5.1.75). Catalysed by tRNA dimethylallyltransferase: AGOS_AER341W.
D-Fructose <=> D-Fructose 6-phosphate. ATP + D-Fructose <=> ADP + D-Fructose 6-phosphate (R00760, EC 2.7.1.1). Catalysed by hexokinase: AGOS_AER143W, AGOS_AFR279C, AGOS_AFR716C.
D-Fructose 1-phosphate <=> Glycerone phosphate. D-Fructose 1-phosphate <=> Glycerone phosphate + D-Glyceraldehyde (R02568, EC 4.1.2.13). Catalysed by fructose-bisphosphate aldolase, class II: AGOS_ABR068C.
beta-D-Glucose <=> beta-D-Glucose 6-phosphate. ATP + beta-D-Glucose <=> ADP + beta-D-Glucose 6-phosphate (R01600, EC 2.7.1.1). Catalysed by hexokinase: AGOS_AER143W, AGOS_AFR279C, AGOS_AFR716C.
alpha-D-Glucose <=> Dextrin. Dextrin + H2O <=> D-Glucose + Dextrin (R01791, EC 3.2.1.3). Catalysed by glucoamylase: AGOS_ADL225W.
CTP <=> CMP. CTP + H2O <=> CMP + Diphosphate (R00515, EC 3.6.1.-). Catalysed by nucleoside triphosphate pyrophosphatase: AGOS_AFL225W.
Cytidine <=> Uridine. Cytidine + H2O <=> Uridine + Ammonia (R01878, EC 3.5.4.5). Catalysed by cytidine deaminase: AGOS_AGL123W.
Uridine <=> Uracil. Uridine + H2O <=> Uracil + D-Ribose (R01080, EC 3.2.2.3). Catalysed by uridine nucleosidase: AGOS_AFR399W.
Uracil <=> Cytosine. Cytosine + H2O <=> Uracil + Ammonia (R00974, EC 3.5.4.1). Catalysed by cytosine/creatinine deaminase: AGOS_ADL328C.
CMP <=> Cytidine. ATP + Cytidine <=> ADP + CMP (R00513, EC 2.7.1.48). Catalysed by uridine kinase: AGOS_ADR288W, AGOS_AER407C.
CMP <=> Cytidine. UTP + Cytidine <=> UDP + CMP (R00516). Catalysed by uridine kinase: AGOS_ADR288W, AGOS_AER407C.
CMP <=> Cytidine. GTP + Cytidine <=> GDP + CMP (R00517, EC 2.7.1.48). Catalysed by uridine kinase: AGOS_ADR288W, AGOS_AER407C.
CMP <=> Cytidine. dATP + Cytidine <=> dADP + CMP (R01548). Catalysed by uridine kinase: AGOS_ADR288W, AGOS_AER407C.
CMP <=> Cytidine. dGTP + Cytidine <=> dGDP + CMP (R02091). Catalysed by uridine kinase: AGOS_ADR288W, AGOS_AER407C.
CMP <=> Cytidine. dCTP + Cytidine <=> dCDP + CMP (R02371). Catalysed by uridine kinase: AGOS_ADR288W, AGOS_AER407C.
CMP <=> Cytidine. dUTP + Cytidine <=> dUDP + CMP (R02372). Catalysed by uridine kinase: AGOS_ADR288W, AGOS_AER407C.
CTP <=> CDP. CTP + H2O <=> CDP + Orthophosphate (R00569, EC 3.6.1.5). Catalysed by Golgi apyrase: AGOS_ADR006W.
CDP <=> CMP. ATP + CMP <=> ADP + CDP (R00512, EC 2.7.4.14). Catalysed by UMP-CMP kinase: AGOS_ACR170C.
CDP <=> CMP. CDP + H2O <=> CMP + Orthophosphate (R00514, EC 3.6.1.5). Catalysed by Golgi apyrase: AGOS_ADR006W.
UTP <=> UDP. UTP + H2O <=> UDP + Orthophosphate (R00159, EC 3.6.1.5). Catalysed by Golgi apyrase: AGOS_ADR006W.
dUDP <=> dUMP. ATP + dUMP <=> ADP + dUDP (R02098, EC 2.7.4.9). Catalysed by dTMP kinase: AGOS_AFR369W.
dUMP <=> dCMP. dCMP + H2O <=> dUMP + Ammonia (R01663, EC 3.5.4.12). Catalysed by dCMP deaminase: AGOS_AFR023W.
Cadaverine <=> 5-Aminopentanal. Cadaverine + H2O + Oxygen <=> 5-Aminopentanal + Ammonia + Hydrogen peroxide (R06740, EC 1.4.3.21). Catalysed by primary-amine oxidase: AGOS_AGL073W.
L-Serine <=> Dehydroalanine. L-Serine <=> Dehydroalanine + H2O (R00590, EC 4.3.1.17). Catalysed by L-serine/L-threonine ammonia-lyase: AGOS_AFR747W.
L-Serine <=> L-Cysteine. L-Serine + Hydrogen sulfide <=> L-Cysteine + H2O (R00891, EC 4.2.1.22). Catalysed by cystathionine beta-synthase: AGOS_AGR012C.
L-Serine <=> 5,10-Methylenetetrahydromethanopterin. L-Serine + 5,6,7,8-Tetrahydromethanopterin <=> 5,10-Methylenetetrahydromethanopterin + Glycine + H2O (R09099, EC 2.1.2.1). Catalysed by glycine hydroxymethyltransferase: AGOS_ACR215C, AGOS_AEL188W.
UDP-N-acetyl-alpha-D-glucosamine <=> Chitin. UDP-N-acetyl-alpha-D-glucosamine + Chitin <=> UDP + Chitin (R02335, EC 2.4.1.16). Catalysed by chitin synthase: AGOS_ABL153W, AGOS_AEL189W, AGOS_AEL190W.
Chitin <=> N-Acetyl-D-glucosamine. Chitin + H2O <=> N-Acetyl-D-glucosamine + Chitin (R01206, EC 3.2.1.14). Catalysed by chitinase: AGOS_ACL166W.
Chitin <=> Chitosan. Chitin + n H2O <=> Chitosan + n Acetate (R02333, EC 3.5.1.41). Catalysed by chitin deacetylase: AGOS_ADL036C.
Chitin <=> Chitobiose. Chitin + H2O <=> Chitobiose + Chitin (R02334, EC 3.2.1.14). Catalysed by chitinase: AGOS_ACL166W.
Uroporphyrinogen I <=> Coproporphyrinogen I. Uroporphyrinogen I <=> Coproporphyrinogen I + 4 CO2 (R04972, EC 4.1.1.37). Catalysed by uroporphyrinogen decarboxylase: AGOS_AGL210C.
Heme <=> Cytochrome c. Cytochrome c <=> Apocytochrome c + Heme (R02480, EC 4.4.1.17). Catalysed by cytochrome c heme-lyase: AGOS_ADR154W, AGOS_ADR382W.
Heme <=> Heme O. Heme + H2O + trans,trans-Farnesyl diphosphate <=> Heme O + Diphosphate (R07411, EC 2.5.1.141). Catalysed by heme o synthase: AGOS_AAL115W.
